Fructose and mannose metabolism in Lacticaseibacillus paracasei subsp. paracasei
Subsystem of Lactobacillus paracasei subsp. paracasei CNCM I-4649 (Tjmoutinho/Lactobacillus), a genome-scale metabolic model of Lacticaseibacillus paracasei subsp. paracasei. It holds 7 reactions and 11 genes.
The model file names no subsystems; reactions are grouped by the subsystem or pathway that their identifiers have in BiGG, VMH, KEGG or MetaCyc, so a group may be only a fragment of its pathway.

1. D-sorbitol-6-phosphate:NAD 2-oxidoreductase (rxn03886_c), EC 1.1.1.140
   NAD + Sorbitol 6-phosphate <-> NADH + H+ + D-fructose-6-phosphate  (cytosol)
   Genes: 1256211_._3_._peg_._1731 or 1256211_._3_._peg_._1731

2. ATP:6-deoxy-L-galactose 1-phosphotransferase (rxn02262_c), EC 2.7.1.52
   ATP + L-Fucose <-> ADP + H+ + L-Fucose 1-phosphate  (cytosol)
   Genes: 1256211_._3_._peg_._866

3. ATP:D-fructose 1-phosphotransferase (rxn00627_c), EC 2.7.1.3
   ATP + D-Fructose <-> ADP + H+ + D-fructose-1-phosphate  (cytosol)
   Genes: 1256211_._3_._peg_._474

4. ATP:D-fructose-1-phosphate 6-phosphotransferase (rxn01492_c), EC 2.7.1.56
   ATP + D-fructose-1-phosphate <-> ADP + H+ + D-fructose-1,6-bisphosphate  (cytosol)
   Genes: ((1256211_._3_._peg_._1916 or 1256211_._3_._peg_._2643 or 1256211_._3_._peg_._71) and 1256211_._3_._peg_._866) or 1256211_._3_._peg_._2628

5. D-Fructose 1-phosphate D-glyceraldehyde-3-phosphate-lyase (rxn01870_c), EC 4.1.2.13
   D-fructose-1-phosphate <-> Glycerone-phosphate + D-Glyceraldehyde  (cytosol)
   Genes: 1256211_._3_._peg_._1221

6. L-Rhamnulose-1-phosphate lactaldehyde-lyase (rxn01621_c), EC 4.1.2.19
   L-Rhamnulose 1-phosphate <-> Glycerone-phosphate + L-Lactaldehyde  (cytosol)
   Genes: 1256211_._3_._peg_._1008 or 1256211_._3_._peg_._2687

7. D-Mannose 6-phosphate 1,6-phosphomutase (rxn01329_c), EC 5.4.2.8
   D-mannose-6-phosphate <-> D-Mannose1-phosphate  (cytosol)
   Genes: 1256211_._3_._peg_._2844